Sphingolipid metabolism in Gardnerella pickettii JCP7719
Subsystem of 1261061.4 (emmamglass/bacterialvaginosis_interactions), a genome-scale metabolic model of Gardnerella pickettii JCP7719. It holds 6 reactions and 4 genes.
The model file names no subsystems; reactions are grouped by the subsystem or pathway that their identifiers have in BiGG, VMH, KEGG or MetaCyc, so a group may be only a fragment of its pathway.
Identifiers like lrs:PX52LOC_03356 are KEGG genes, often of other species, which seem to stand in for this genome's matching genes.

reaction | equation | compartment | EC | gene rule | PMID
rxn15402_c: R06099 | LacCer + H2O <=> alpha-D-Galactose + Glucocerebroside | cytosol | 3.2.1.23 | lrs:PX52LOC_03356 | -
rxn06798_c: Sulfatide sulfohydrolase | Sulfatide + H2O <=> Sulfate + H+ + Cerebroside | cytosol | 3.1.6.1, 3.1.6.8 | vir:X953_15095 | -
rxn15443_c: Acylneuraminyl hydrolase | Cerebroside + 5-acetamido-3,5-dideoxy-D-glycero-beta-D-galacto-non-2-ulopyranosonate <=> GM4 + H2O | cytosol | 3.2.1.18 | bbp:BBPR_1794 or gvh:HMPREF9231_0063 | -
rxn02134_c: Sphinganine:NADP+ 3-oxidoreductase | Sphinganine + NADP <=> 3-Dehydrosphinganine + NADPH + H+ | cytosol | 1.1.1.102 | - | -
rxn27106_c: 3-oxosphinganine synthetase | L-Serine + H+ + Palmitoyl-CoA <=> CoA + CO2 + 3-Dehydrosphinganine | cytosol | 2.3.1.50 | - | -
rxn02133_c: ATP:sphinganine 1-phosphotransferase | Sphinganine + ATP <=> ADP + H+ + Sphinganine 1-phosphate | cytosol | 2.7.1.91 | - | -